Galactose metabolism in Salmonella enterica subsp enterica serovar Newport str Henan 3
Subsystem of AGORA2 Salmonella enterica subsp enterica serovar Newport str Henan 3, a genome-scale metabolic model of Salmonella enterica subsp enterica serovar Newport str Henan 3, version 2.01. It holds 10 reactions and 15 genes.

1. 2-dehydro-3-deoxy-6-phosphogalactonate aldolase (DDPGALA), EC 4.1.2.21
   2-Dehydro-3-deoxy-D-galactonate 6-phosphate ⇌ Glyceraldehyde 3-phosphate + Pyruvate  (cytosol)
   Genes: G208_RS35320

2. galactose-6-phosphate isomerase (GAL6PI), EC 5.3.1.26
   6-Phospho-D-galactose ⇌ D-Tagatose 6-phosphate  (cytosol)
   Genes: WP_001749729.1 or G208_RS33880

3. Galactitol-1-phosphate dehydrogenase (GLTPD), EC 1.1.1.251
   Galactitol 1-phosphate + NAD+ ⇌ H+ + NADH + D-Tagatose 6-phosphate  (cytosol)
   Genes: (G208_RS35075 or WP_000844180.1) or (WP_000844180.1 or G208_RS35075)

4. Galactokinase (GALK), EC 2.7.1.6
   ATP + D-Galactose → ADP + D-galactopyranose 1-phosphate + H+  (cytosol)
   Genes: G208_RS31360 or WP_001049365.1

5. Galactose-1-Phosphate Uridylyltransferase (GALT), EC 2.7.7.10, 2.7.7.64
   D-galactopyranose 1-phosphate + H+ + UTP ⇌ Diphosphate + UDP-D-galactose(2-)  (cytosol)
   Genes: G208_RS31355 or WP_000187469.1

6. UDPglucose 4-Epimerase (UDPG4E), EC 5.1.3.2
   UDPglucose ⇌ UDP-D-galactose(2-)  (cytosol)
   Genes: G208_RS31350 or WP_001265464.1

7. UDPglucose-Hexose-1-Phosphate Uridylyltransferase (UGLT), EC 2.7.7.12
   D-galactopyranose 1-phosphate + UDPglucose ⇌ D-Glucose 1-phosphate + UDP-D-galactose(2-)  (cytosol)

8. UTP-Glucose-1-Phosphate Uridylyltransferase (GALU), EC 2.7.7.9
   D-Glucose 1-phosphate + H+ + UTP ⇌ Diphosphate + UDPglucose  (cytosol)
   Genes: G208_RS24800 or G208_RS26550 or WP_000729450.1

9. galactitol-1-phosphate:NAD+ oxidoreductase (GTLPOR)
   Galactitol 1-phosphate + NAD+ ⇌ L-Tagatose 6-phosphate + NADH  (cytosol)
   Genes: G208_RS35075 or WP_000844180.1

10. 1,4-Lactone hydroxyacylhydrolase (LHAH)
   1,4-Lactone + H2O ⇌ 4-Hydroxyacid + H+  (cytosol)
   Genes: WP_000560527.1

Genes: G208_RS35320, WP_001749729.1, G208_RS33880, G208_RS31360, WP_001049365.1, G208_RS31355, WP_000187469.1, G208_RS24800, G208_RS26550, WP_000729450.1, G208_RS35075, WP_000844180.1, WP_000560527.1, G208_RS31350, WP_001265464.1